Organism: Megamonas funiformis YIT 11815
Category: Metabolic
Propagated by homology from PW000981

Summary:
The biosynthesis of ubiquinol starts the interaction of 4-hydroxybenzoic acid interacting with an octaprenyl diphosphate. The former compound comes from the chorismate interacting with a chorismate lyase resulting in the release of a pyruvic acid and a 4-hydroxybenzoic acid. On the other hand, the latter compound, octaprenyl diphosphate is the result of a farnesyl pyrophosphate interacting with an isopentenyl pyrophosphate through an octaprenyl diphosphate synthase resulting in the release of a pyrophosphate and an octaprenyl diphosphate. The 4-hydroxybenzoic acid interacts with octaprenyl diphosphate through a 4-hydroxybenzoate octaprenyltransferase resulting in the release of a pyrophosphate and a 3-octaprenyl-4-hydroxybenzoate. The latter compound then interacts with a hydrogen ion through a 3-octaprenyl-4-hydroxybenzoate carboxy-lyase resulting in the release of a carbon dioxide and a 2-octaprenylphenol. The latter compound interacts with an oxygen molecule and a hydrogen ion through a NADPH driven 2-octaprenylphenol hydroxylase resulting in a NADP, a water molecule and a 2-octaprenyl-6-hydroxyphenol. The 2-octaprenyl-6-hydroxyphenol interacts with an S-adenosylmethionine through a bifunctional 3-demethylubiquinone-8 3-O-methyltransferase and 2-octaprenyl-6-hydroxyphenol methylase resulting in the release of a hydrogen ion, an s-adenosylhomocysteine and a 2-methoxy-6-(all-trans-octaprenyl)phenol. The latter compound then interacts with an oxygen molecule and a hydrogen ion through a NADPH driven 2-octaprenyl-6-methoxyphenol hydroxylase resulting in a NADP, a water molecule and a 2-methoxy-6-all trans-octaprenyl-2-methoxy-1,4-benzoquinol. The latter compound interacts with a S-adenosylmethionine through a bifunctional 2-octaprenyl-6-methoxy-1,4-benzoquinone methylase and S-adenosylmethionine:2-DMK methyltransferase resulting in a s-adenosylhomocysteine, a hydrogen ion and a 6-methoxy-3-methyl-2-all-trans-octaprenyl-1,4-benzoquinol. The 6-methoxy-3-methyl-2-all-trans-octaprenyl-1,4-benzoquinol. interacts with a reduced acceptor, an oxygen molecule through a 2-octaprenyl-3-methyl-6-methoxy-1,4-benzoquinone hydroxylase resulting in the release of a water molecule, an oxidized electron acceptor and a 3-demethylubiquinol-8. The latter compound then interacts with a S-adenosylmethionine through a bifunctional 3-demethylubiquinone-8 3-O-methyltransferase and 2-octaprenyl-6-hydroxyphenol methylase resulting in a hydrogen ion, a S-adenosylhomocysteine and a ubiquinol 8.

Pathway: Secondary Metabolites: Ubiquinol Biosynthesis (PW685696)